Path2Models BMID000000140737: Glucosinolate biosynthesis
Organism: Prosthecochloris vibrioformis (strain DSM 265)
3 reactions and 2 genes.
The model assigns no subsystems; reactions are grouped by the KEGG pathway of their KEGG reaction, so a group may be only a fragment of its pathway. Arrows are two-way because the pipeline did not curate directions.

1. L-Valine:2-oxoglutarate aminotransferase, EC 2.6.1.42, 2.6.1.6
   3-methyl-2-oxobutanoate + L-glutamate <=> L-valine zwitterion + 2-oxoglutarate  (intracellular)
   Genes: Cvib_1391 or MetaCyc_GHNQ_1429_MONOMER
   KEGG R01214

2. L-Isoleucine:2-oxoglutarate aminotransferase, EC 2.6.1.42, 2.6.1.67
   2-oxoglutarate + L-isoleucine zwitterion <=> (S)-3-methyl-2-oxovalerate + L-glutamate  (intracellular)
   Genes: Cvib_1391 or MetaCyc_GHNQ_1429_MONOMER
   KEGG R02199

3. L-Leucine:2-oxoglutarate aminotransferase, EC 2.6.1.42, 2.6.1.6, 2.6.1.67
   4-methyl-2-oxopentanoate + L-glutamate <=> L-leucine zwitterion + 2-oxoglutarate  (intracellular)
   Genes: Cvib_1391 or MetaCyc_GHNQ_1429_MONOMER
   KEGG R01090

Genes: Cvib_1391, MetaCyc_GHNQ_1429_MONOMER